One subsystem of AGORA 1.03 Propionibacterium freudenreichii subsp. shermanii CIRM-BIA1, a genome-scale metabolic model of Propionibacterium freudenreichii subsp. shermanii CIRM-BIA1: 136 reactions and 68 genes.

1. S-Propane-1,2-diol facilitated transport
   (S)-propane-1,2-diol [extracellular space] <=> (S)-propane-1,2-diol [cytosol]

2. N-Acetyl-D-glucosamine transport via PEP:Pyr PTS
   N-acetyl-D-glucosamine [extracellular space] + Phosphoenolpyruvate [cytosol] => N-acetyl-D-glucosamine 6-phosphate(2-) [cytosol] + pyruvate [cytosol]
   Genes: unknown gene and g.3231.peg.426 and g.3231.peg.372 and unknown gene

3. Acetate Reversible Transport via Proton Symport
   acetate [extracellular space] + H+ [extracellular space] <=> acetate [cytosol] + H+ [cytosol]

4. 2-oxoglutarate reversible transport via symport
   2-Oxoglutarate [extracellular space] + H+ [extracellular space] <=> 2-Oxoglutarate [cytosol] + H+ [cytosol]
   Genes: g.3231.peg.1135

5. L-alanyl-L-aspartate transport via ABC system
   L-alanyl-L-aspartate [extracellular space] + ATP [cytosol] + H2O [cytosol] => ADP [cytosol] + L-alanyl-L-aspartate [cytosol] + H+ [cytosol] + phosphate [cytosol]
   Genes: g.3231.peg.517 or (g.3231.peg.643 or g.3231.peg.1651)

6. L-alanyl-L-glutamine transport via ABC system
   L-alanyl-L-glutamine [extracellular space] + ATP [cytosol] + H2O [cytosol] => ADP [cytosol] + L-alanyl-L-glutamine [cytosol] + H+ [cytosol] + phosphate [cytosol]
   Genes: g.3231.peg.517 or (g.3231.peg.643 or g.3231.peg.1651)

7. L-alanyl-L-glutamate transport via ABC system
   L-alanyl-L-glutamate [extracellular space] + ATP [cytosol] + H2O [cytosol] => ADP [cytosol] + L-alanyl-L-glutamate [cytosol] + H+ [cytosol] + phosphate [cytosol]
   Genes: g.3231.peg.517 or (g.3231.peg.643 or g.3231.peg.1651)

8. L-alanylglycine transport via ABC system
   L-alanylglycine [extracellular space] + ATP [cytosol] + H2O [cytosol] => ADP [cytosol] + L-alanylglycine [cytosol] + H+ [cytosol] + phosphate [cytosol]
   Genes: g.3231.peg.517 or (g.3231.peg.643 or g.3231.peg.1651)

9. L-alanyl-L-histidine transport via ABC system
   L-alanyl-L-histidine [extracellular space] + ATP [cytosol] + H2O [cytosol] => ADP [cytosol] + L-alanyl-L-histidine [cytosol] + H+ [cytosol] + phosphate [cytosol]
   Genes: g.3231.peg.517 or (g.3231.peg.643 or g.3231.peg.1651)

10. L-alanyl-L-leucine transport via ABC system
   L-alanyl-L-leucine [extracellular space] + ATP [cytosol] + H2O [cytosol] => ADP [cytosol] + L-alanyl-L-leucine [cytosol] + H+ [cytosol] + phosphate [cytosol]
   Genes: g.3231.peg.517 or (g.3231.peg.643 or g.3231.peg.1651)

11. L-alanyl-L-threonine transport via ABC system
   L-alanyl-L-threonine [extracellular space] + ATP [cytosol] + H2O [cytosol] => ADP [cytosol] + L-alanyl-L-threonine [cytosol] + H+ [cytosol] + phosphate [cytosol]
   Genes: g.3231.peg.517 or (g.3231.peg.643 or g.3231.peg.1651)

12. L-Alanine Reversible Transport via Proton Symport
   L-alanine [extracellular space] + H+ [extracellular space] <=> L-alanine [cytosol] + H+ [cytosol]

13. arbutin transport via PEP:Pyr PTS
   Arbutin [extracellular space] + Phosphoenolpyruvate [cytosol] => Arbutin 6-phosphate [cytosol] + pyruvate [cytosol]
   Genes: g.3231.peg.426 and g.3231.peg.424 and g.3231.peg.372 and g.3231.peg.424 and g.3231.peg.424

14. L-asparagine reversible transport via proton symport
   L-asparagine [extracellular space] + H+ [extracellular space] <=> L-asparagine [cytosol] + H+ [cytosol]

15. L-asparate transport via proton symport (3 H)
   L-aspartate(1-) [extracellular space] + 3 H+ [extracellular space] => L-aspartate(1-) [cytosol] + 3 H+ [cytosol]
   Genes: (g.3231.peg.1564 or g.3231.peg.715) and unknown gene

16. Biotin transport via ABC system
   ATP [cytosol] + Biotin [extracellular space] + H2O [cytosol] => ADP [cytosol] + Biotin [cytosol] + H+ [cytosol] + phosphate [cytosol]
   Genes: g.3231.peg.59

17. Calcium transport via proton antiport, irreversible
   calcium(2+) [extracellular space] + H+ [cytosol] => calcium(2+) [cytosol] + H+ [extracellular space]
   Genes: g.3231.peg.2259

18. Release of B12 by SIMPle Diffusion
   Adenosylcobalamin [cytosol] => Adenosylcobalamin [extracellular space]

19. Cobalamin secretion
   Cob(I)alamin [cytosol] => Cob(I)alamin [extracellular space]

20. cadmium transport out via ABC system, EC 3.6.3.3, 3.6.3.46
   ATP [cytosol] + Cadmium [cytosol] + H2O [cytosol] => ADP [cytosol] + Cadmium [extracellular space] + H+ [cytosol] + phosphate [cytosol]
   Genes: g.3231.peg.1672 or g.3231.peg.303

21. cadmium transport out via antiport, reversible
   Cadmium [cytosol] + H+ [extracellular space] + potassium [extracellular space] <=> Cadmium [extracellular space] + H+ [cytosol] + potassium [cytosol]
   Genes: g.3231.peg.1782

22. potassium proton antiporter
   H+ [extracellular space] + potassium [cytosol] <=> H+ [cytosol] + potassium [extracellular space]
   Genes: g.3231.peg.484 or g.3231.peg.377

23. Zinc transport out via antiport
   H+ [extracellular space] + potassium [extracellular space] + Zinc [cytosol] <=> H+ [cytosol] + potassium [cytosol] + Zinc [extracellular space]
   Genes: g.3231.peg.1782

24. zinc transport via ABC system, EC 3.6.3.5
   ATP [cytosol] + H2O [cytosol] + Zinc [extracellular space] => ADP [cytosol] + H+ [cytosol] + phosphate [cytosol] + Zinc [cytosol]
   Genes: g.3231.peg.2089 and g.3231.peg.2239 and g.3231.peg.2073

25. L-cysteinylglycine transport via ABC system
   ATP [cytosol] + L-cysteinylglycine [extracellular space] + H2O [cytosol] => ADP [cytosol] + L-cysteinylglycine [cytosol] + H+ [cytosol] + phosphate [cytosol]
   Genes: g.3231.peg.517 or (g.3231.peg.643 or g.3231.peg.1651)

26. CO2 Transporter via Diffusion
   CO2 [extracellular space] <=> CO2 [cytosol]

27. cobalt transport in/out via permease (no H+)
   Co2+ [cytosol] <=> Co2+ [extracellular space]

28. L-carnitine transport via ABC system
   ATP [cytosol] + L-Carnitine [extracellular space] + H2O [cytosol] => ADP [cytosol] + L-Carnitine [cytosol] + H+ [cytosol] + phosphate [cytosol]

29. Crotonobetaine transport
   crotonobetaine [cytosol] => crotonobetaine [extracellular space]

30. L-cysteine reversible transport via proton symport
   L-cysteine [extracellular space] + H+ [extracellular space] <=> L-cysteine [cytosol] + H+ [cytosol]

31. D-Alanine Transport via Proton Symport
   D-alanine [extracellular space] + H+ [extracellular space] <=> D-alanine [cytosol] + H+ [cytosol]
   Genes: ((g.3231.peg.1460 or g.3231.peg.1079) and unknown gene) or (g.3231.peg.1460 or g.3231.peg.1079)

32. Fatty acid (dodecanoate) transport via facilitated irreversible diffusion
   laurate [extracellular space] <=> laurate [cytosol]

33. Deoxyribose transport via ABC system
   ATP [cytosol] + 2-deoxy-D-ribose [extracellular space] + H2O [cytosol] => ADP [cytosol] + 2-deoxy-D-ribose [cytosol] + H+ [cytosol] + phosphate [cytosol]
   Genes: unknown genes and g.3231.peg.1477 and unknown gene

34. d_Serine transport via proton symport
   H+ [extracellular space] + D-serine [extracellular space] <=> H+ [cytosol] + D-serine [cytosol]
   Genes: g.3231.peg.1460 or g.3231.peg.1079

35. D-Lactate Transport via Proton Symport
   H+ [extracellular space] + (R)-lactate [extracellular space] <=> H+ [cytosol] + (R)-lactate [cytosol]

36. Ethanol Reversible Transport
   ethanol [extracellular space] <=> ethanol [cytosol]

37. iron (II) transport via ABC system
   ATP [cytosol] + Fe2+ [extracellular space] + H2O [cytosol] => ADP [cytosol] + Fe2+ [cytosol] + H+ [cytosol] + phosphate [cytosol]
   Genes: g.3231.peg.7

38. iron (III) transport via ABC system, EC 3.6.3.30
   ATP [cytosol] + Fe3+ [extracellular space] + H2O [cytosol] => ADP [cytosol] + Fe3+ [cytosol] + H+ [cytosol] + phosphate [cytosol]

39. Folate transport via proton simport
   Folate [extracellular space] + H+ [extracellular space] <=> Folate [cytosol] + H+ [cytosol]

40. formate transport in via proton symport
   Formate [extracellular space] + H+ [extracellular space] <=> Formate [cytosol] + H+ [cytosol]

41. D-fructose transport via PEP:Pyr PTS
   D-Fructose [extracellular space] + Phosphoenolpyruvate [cytosol] => D-Fructose 1-phosphate [cytosol] + pyruvate [cytosol]
   Genes: g.3231.peg.426 and g.3231.peg.372 and unknown genes

42. Galactitol transport via PEP:Pyr PTS
   galactitol [extracellular space] + Phosphoenolpyruvate [cytosol] => Galactitol 1-phosphate [cytosol] + pyruvate [cytosol]
   Genes: unknown gene and g.3231.peg.426 and g.3231.peg.372 and unknown genes

43. D-galactose transport via ABC system, EC 3.6.3.17
   ATP [cytosol] + D-Galactose [extracellular space] + H2O [cytosol] => ADP [cytosol] + D-Galactose [cytosol] + H+ [cytosol] + phosphate [cytosol]

44. D-glucosamine transport via PEP:Pyr PTS
   D-Glucosamine [extracellular space] + Phosphoenolpyruvate [cytosol] => D-Glucosamine 6-phosphate [cytosol] + pyruvate [cytosol]
   Genes: g.3231.peg.426 and g.3231.peg.372

45. gamma-butyrobetaine transport
   gamma-butyrobetaine [cytosol] => gamma-butyrobetaine [extracellular space]

46. D-glucose transport via ABC system, EC 3.6.3.17
   ATP [cytosol] + D-glucose [extracellular space] + H2O [cytosol] => ADP [cytosol] + D-glucose [cytosol] + H+ [cytosol] + phosphate [cytosol]

47. D-glucose transport via PEP:Pyr PTS
   D-glucose [extracellular space] + Phosphoenolpyruvate [cytosol] => D-Glucose 6-phosphate [cytosol] + pyruvate [cytosol]
   Genes: unknown genes and g.3231.peg.426 and g.3231.peg.372 and unknown gene

48. L-glutamine reversible transport via proton symport
   L-glutamine [extracellular space] + H+ [extracellular space] <=> L-glutamine [cytosol] + H+ [cytosol]

49. 4-aminobutyrate/glutamate antiport
   4-Aminobutanoate [cytosol] + L-glutamate(1-) [extracellular space] <=> 4-Aminobutanoate [extracellular space] + L-glutamate(1-) [cytosol]
   Genes: g.3231.peg.1465

50. Glycyl-L-asparagine transport via ABC system
   ATP [cytosol] + Glycyl-L-asparagine [extracellular space] + H2O [cytosol] => ADP [cytosol] + Glycyl-L-asparagine [cytosol] + H+ [cytosol] + phosphate [cytosol]
   Genes: g.3231.peg.517 or (g.3231.peg.643 or g.3231.peg.1651)

51. Glycyl-L-aspartate transport via ABC system
   ATP [cytosol] + Glycyl-L-aspartate [extracellular space] + H2O [cytosol] => ADP [cytosol] + Glycyl-L-aspartate [cytosol] + H+ [cytosol] + phosphate [cytosol]
   Genes: g.3231.peg.517 or (g.3231.peg.643 or g.3231.peg.1651)

52. Glycine betaine transport via ABC system
   ATP [cytosol] + glycine betaine [extracellular space] + H2O [cytosol] => ADP [cytosol] + glycine betaine [cytosol] + H+ [cytosol] + phosphate [cytosol]
   Genes: (g.3231.peg.1337 or g.3231.peg.1198) or g.3231.peg.1871 or g.3231.peg.552

53. sn-Glycerol 3-phosphate transport via ABC system, EC 3.6.3.20
   ATP [cytosol] + Glycerol 3-phosphate [extracellular space] + H2O [cytosol] => ADP [cytosol] + Glycerol 3-phosphate [cytosol] + H+ [cytosol] + phosphate [cytosol]
   Genes: g.3231.peg.1666 or (g.3231.peg.93 or g.3231.peg.757 or g.3231.peg.1778)

54. glycerol-3-phosphate transport in via proton symport
   Glycerol 3-phosphate [extracellular space] + H+ [extracellular space] <=> Glycerol 3-phosphate [cytosol] + H+ [cytosol]
   Genes: g.3231.peg.1703

55. Gly-Cys ABC transporter
   ATP [cytosol] + Gly-Cys [extracellular space] + H2O [cytosol] => ADP [cytosol] + Gly-Cys [cytosol] + H+ [cytosol] + phosphate [cytosol]
   Genes: g.3231.peg.517 or (g.3231.peg.643 or g.3231.peg.1651)

56. Glycerol Transport via Channel
   Glycerol [cytosol] <=> Glycerol [extracellular space]
   Genes: g.3231.peg.940

57. Glycyl-L-glutamine transport via ABC system
   ATP [cytosol] + Glycyl-L-glutamine [extracellular space] + H2O [cytosol] => ADP [cytosol] + Glycyl-L-glutamine [cytosol] + H+ [cytosol] + phosphate [cytosol]
   Genes: g.3231.peg.517 or (g.3231.peg.643 or g.3231.peg.1651)

58. Glycyl-L-glutamate transport via ABC system
   ATP [cytosol] + Glycyl-L-glutamate [extracellular space] + H2O [cytosol] => ADP [cytosol] + Glycyl-L-glutamate [cytosol] + H+ [cytosol] + phosphate [cytosol]
   Genes: g.3231.peg.517 or (g.3231.peg.643 or g.3231.peg.1651)

59. Transport of Glycylleucine by the Apical Pept1 Amino Acid Transporters
   Glycylleucine [extracellular space] + H+ [extracellular space] => Glycylleucine [cytosol] + H+ [cytosol]
   Genes: g.3231.peg.517 or (g.3231.peg.643 or g.3231.peg.1651)

60. Glycyl-L-methionine transport via ABC system
   ATP [cytosol] + Glycyl-L-methionine [extracellular space] + H2O [cytosol] => ADP [cytosol] + Glycyl-L-methionine [cytosol] + H+ [cytosol] + phosphate [cytosol]
   Genes: g.3231.peg.517 or (g.3231.peg.643 or g.3231.peg.1651)

61. Glycyl-L-phenylalanine transport via ABC system
   ATP [cytosol] + Glycylphenylalanine [extracellular space] + H2O [cytosol] => ADP [cytosol] + Glycylphenylalanine [cytosol] + H+ [cytosol] + phosphate [cytosol]
   Genes: g.3231.peg.517 or (g.3231.peg.643 or g.3231.peg.1651)

62. Glycyl-L-proline transport via ABC system
   ATP [cytosol] + Glycylproline [extracellular space] + H2O [cytosol] => ADP [cytosol] + Glycylproline [cytosol] + H+ [cytosol] + phosphate [cytosol]
   Genes: g.3231.peg.517 or (g.3231.peg.643 or g.3231.peg.1651)

63. Glycyl-L-tyrosine transport via ABC system
   ATP [cytosol] + Glycyl-L-tyrosine [extracellular space] + H2O [cytosol] => ADP [cytosol] + Glycyl-L-tyrosine [cytosol] + H+ [cytosol] + phosphate [cytosol]
   Genes: g.3231.peg.517 or (g.3231.peg.643 or g.3231.peg.1651)

64. Glycine Reversible Transport via Proton Symport
   Glycine [extracellular space] + H+ [extracellular space] <=> Glycine [cytosol] + H+ [cytosol]
   Genes: g.3231.peg.1460 or g.3231.peg.1079

65. H2O Transport via Diffusion
   H2O [extracellular space] <=> H2O [cytosol]

66. h2s transport (diffusion)
   Hydrogen sulfide [extracellular space] <=> Hydrogen sulfide [cytosol]

67. Fatty Acid Transport via Diffusion
   Hexadecanoate (n-C16:0) [extracellular space] <=> Hexadecanoate (n-C16:0) [cytosol]

68. Mercury (Hg+2) ABC transporter
   ATP [cytosol] + H2O [cytosol] + Hg2+ [cytosol] => ADP [cytosol] + H+ [cytosol] + Hg2+ [extracellular space] + phosphate [cytosol]
   Genes: g.3231.peg.1672 or g.3231.peg.303

69. L-histidine reversible transport via proton symport
   H+ [extracellular space] + L-histidine [extracellular space] <=> H+ [cytosol] + L-histidine [cytosol]

70. Hypoxanthine Transport
   Hypoxanthine [extracellular space] <=> Hypoxanthine [cytosol]
   Genes: g.3231.peg.164

71. L-isoleucine transport via ABC system
   ATP [cytosol] + H2O [cytosol] + L-isoleucine [extracellular space] => ADP [cytosol] + H+ [cytosol] + L-isoleucine [cytosol] + phosphate [cytosol]
   Genes: g.3231.peg.140 or g.3231.peg.609 or g.3231.peg.127 or g.3231.peg.731 or g.3231.peg.562

72. Transport of Inositol via Proton Symport
   H+ [extracellular space] + myo-inositol [extracellular space] <=> H+ [cytosol] + myo-inositol [cytosol]
   Genes: g.3231.peg.707 or g.3231.peg.1626

73. Isocaproate transport via proton symport
   H+ [extracellular space] + Isocaproate [extracellular space] <=> H+ [cytosol] + Isocaproate [cytosol]

74. Isovalerate transport via proton symport
   H+ [extracellular space] + Isovalerate, 3-Methylbutanoate [extracellular space] <=> H+ [cytosol] + Isovalerate, 3-Methylbutanoate [cytosol]

75. lactose transport via ABC system (import)
   ATP [cytosol] + H2O [cytosol] + Lactose [extracellular space] => ADP [cytosol] + H+ [cytosol] + Lactose [cytosol] + phosphate [cytosol]

76. L-leucine transport via ABC system
   ATP [cytosol] + H2O [cytosol] + L-leucine [extracellular space] => ADP [cytosol] + H+ [cytosol] + L-leucine [cytosol] + phosphate [cytosol]
   Genes: g.3231.peg.140 or g.3231.peg.609 or g.3231.peg.127 or g.3231.peg.731 or g.3231.peg.562

77. L-lysine transport out via proton antiport reversible
   H+ [extracellular space] + L-lysinium(1+) [cytosol] <=> H+ [cytosol] + L-lysinium(1+) [extracellular space]
   Genes: g.3231.peg.139

78. L-Lactate Reversible Transport via Proton Symport
   H+ [extracellular space] + (S)-lactate [extracellular space] <=> H+ [cytosol] + (S)-lactate [cytosol]
   Genes: g.3231.peg.674

79. na1[c]/malate symporter
   (S)-malate(2-) [extracellular space] + Sodium [extracellular space] <=> (S)-malate(2-) [cytosol] + Sodium [cytosol]
   Genes: g.3231.peg.1135

80. maltose transport via PEP:Pyr PTS
   Maltose [extracellular space] + Phosphoenolpyruvate [cytosol] => Maltose 6-phosphate [cytosol] + pyruvate [cytosol]
   Genes: g.3231.peg.426 and g.3231.peg.372 and unknown genes

81. L malate transport in via proton symport
   H+ [extracellular space] + (S)-malate(2-) [extracellular space] => H+ [cytosol] + (S)-malate(2-) [cytosol]
   Genes: g.3231.peg.1135

82. mannose transport via ABC transporter
   ATP [cytosol] + H2O [cytosol] + D-Mannose [extracellular space] => ADP [cytosol] + H+ [cytosol] + D-Mannose [cytosol] + phosphate [cytosol]

83. D-mannose transport via PEP:Pyr PTS
   D-Mannose [extracellular space] + Phosphoenolpyruvate [cytosol] => D-Mannose 6-phosphate [cytosol] + pyruvate [cytosol]
   Genes: g.3231.peg.426 and unknown genes and g.3231.peg.372 and g.3231.peg.508

84. L-methionyl-L-alanine transport via ABC system
   ATP [cytosol] + H2O [cytosol] + L-methionyl-L-alanine [extracellular space] => ADP [cytosol] + H+ [cytosol] + L-methionyl-L-alanine [cytosol] + phosphate [cytosol]
   Genes: g.3231.peg.517 or (g.3231.peg.643 or g.3231.peg.1651)

85. D-methionine transport via ABC system
   ATP [cytosol] + H2O [cytosol] + D-Methionine [extracellular space] => ADP [cytosol] + H+ [cytosol] + D-Methionine [cytosol] + phosphate [cytosol]
   Genes: g.3231.peg.1868 and g.3231.peg.1274 and unknown gene

86. L-methionine S-oxide transport via ABC system
   ATP [cytosol] + H2O [cytosol] + L-Methionine Sulfoxide [extracellular space] => ADP [cytosol] + H+ [cytosol] + L-Methionine Sulfoxide [cytosol] + phosphate [cytosol]
   Genes: g.3231.peg.1868 and g.3231.peg.1274 and unknown gene

87. L-methionine-S-oxide reductase, reversible
   L-Methionine Sulfoxide + Reduced thioredoxin <=> H2O + L-methionine + Oxidized thioredoxin  (cytosol)
   Genes: g.3231.peg.449

88. L-methionine R-oxide transport via ABC system
   ATP [cytosol] + H2O [cytosol] + L-methionine-R-sulfoxide [extracellular space] => ADP [cytosol] + H+ [cytosol] + L-methionine-R-sulfoxide [cytosol] + phosphate [cytosol]
   Genes: g.3231.peg.1868 and g.3231.peg.1274 and unknown gene

89. L-methionine transport via ABC system
   ATP [cytosol] + H2O [cytosol] + L-methionine [extracellular space] => ADP [cytosol] + H+ [cytosol] + L-methionine [cytosol] + phosphate [cytosol]
   Genes: g.3231.peg.1868 and g.3231.peg.1274 and unknown gene

90. mannitol transport via PEP:Pyr PTS
   D-Mannitol [extracellular space] + Phosphoenolpyruvate [cytosol] => D-Mannitol 1-phosphate [cytosol] + pyruvate [cytosol]
   Genes: g.3231.peg.426 and unknown gene and g.3231.peg.372 and unknown genes

91. manganese transport in via proton symport
   H+ [extracellular space] + Mn2+ [extracellular space] => H+ [cytosol] + Mn2+ [cytosol]
   Genes: g.3231.peg.1435

92. Menaquinone 8 secretion
   Menaquinone 8 [cytosol] => Menaquinone 8 [extracellular space]

93. Nicotinic acid transport by proton symport reversible
   H+ [cytosol] + Nicotinate [cytosol] <=> H+ [extracellular space] + Nicotinate [extracellular space]

94. sodium transport out via proton antiport
   H+ [extracellular space] + Sodium [cytosol] => H+ [cytosol] + Sodium [extracellular space]
   Genes: g.3231.peg.1299

95. Transport of Ammonium ion
   Ammonium [extracellular space] <=> Ammonium [cytosol]
   Genes: g.3231.peg.1668

96. nitrate transport in via nitrite antiport
   Nitrite [cytosol] + Nitrate [extracellular space] => Nitrite [extracellular space] + Nitrate [cytosol]

97. O2 Transport (Diffusion)
   O2 [extracellular space] <=> O2 [cytosol]

98. Fatty Acid Transport via Diffusion
   octadecanoate (n-C18:0) [extracellular space] <=> octadecanoate (n-C18:0) [cytosol]

99. Lead (Pb+2) ABC transporter
   ATP [cytosol] + H2O [cytosol] + Lead [cytosol] => ADP [cytosol] + H+ [cytosol] + Lead [extracellular space] + phosphate [cytosol]
   Genes: g.3231.peg.1672 or g.3231.peg.303

100. L-phenylalanine reversible transport via proton symport
   H+ [extracellular space] + L-phenylalanine [extracellular space] <=> H+ [cytosol] + L-phenylalanine [cytosol]
   Genes: unknown gene and (g.3231.peg.1823 or g.3231.peg.1956)

101. phosphate transport via ABC system, EC 3.6.3.27
   ATP [cytosol] + H2O [cytosol] + phosphate [extracellular space] => ADP [cytosol] + H+ [cytosol] + 2 phosphate [cytosol]
   Genes: g.3231.peg.1214 and g.3231.peg.1451 and g.3231.peg.1143 and g.3231.peg.1401

102. Transport of Orthophosphate
   H+ [extracellular space] + phosphate [extracellular space] <=> H+ [cytosol] + phosphate [cytosol]
   Genes: g.3231.peg.1536

103. Pantothenate sodium symporter
   Sodium [extracellular space] + (R)-Pantothenate [extracellular space] => Sodium [cytosol] + (R)-Pantothenate [cytosol]

104. Propionate transport via proton symport reversible
   H+ [cytosol] + propionate [cytosol] <=> H+ [extracellular space] + propionate [extracellular space]

105. Diphosphate export via proton symport
   H+ [cytosol] + Diphosphate [cytosol] => H+ [extracellular space] + Diphosphate [extracellular space]
   Genes: g.3231.peg.1536

106. Ubiquinone-8 uptake via ABC transporter
   ATP [cytosol] + H2O [cytosol] + Ubiquinone-8 [extracellular space] => ADP [cytosol] + H+ [cytosol] + phosphate [cytosol] + Ubiquinone-8 [cytosol]

107. riboflavin transport in via proton symport reversible
   H+ [extracellular space] + Riboflavin [extracellular space] <=> H+ [cytosol] + Riboflavin [cytosol]

108. salicin transport via PEP:Pyr PTS
   Phosphoenolpyruvate [cytosol] + Salicin [extracellular space] => pyruvate [cytosol] + Salicin 6-phosphate [cytosol]
   Genes: g.3231.peg.426 and g.3231.peg.424 and g.3231.peg.372 and g.3231.peg.424 and g.3231.peg.424

109. D sorbitol transport via PEPPyr PTS
   Phosphoenolpyruvate [cytosol] + D-glucitol [extracellular space] => pyruvate [cytosol] + D-Sorbitol 6-phosphate [cytosol]
   Genes: g.3231.peg.426 and g.3231.peg.372 and unknown genes

110. L-serine reversible transport via proton symport
   H+ [extracellular space] + L-serine [extracellular space] <=> H+ [cytosol] + L-serine [cytosol]
   Genes: g.3231.peg.1460 or g.3231.peg.1079

111. Siroheme transport via ABC system
   ATP [cytosol] + H2O [cytosol] + Siroheme [extracellular space] => ADP [cytosol] + H+ [cytosol] + phosphate [cytosol] + Siroheme [cytosol]

112. Succinate transport via proton symport (3 H) reversible
   3 H+ [extracellular space] + Succinate [extracellular space] <=> 3 H+ [cytosol] + Succinate [cytosol]

113. sucrose transport via PEP:Pyr PTS
   Phosphoenolpyruvate [cytosol] + Sucrose [extracellular space] => pyruvate [cytosol] + Sucrose 6-phosphate [cytosol]
   Genes: g.3231.peg.426 and g.3231.peg.372 and unknown genes

114. thiamine transport via ABC system
   ATP [cytosol] + H2O [cytosol] + Thiamin [extracellular space] => ADP [cytosol] + H+ [cytosol] + phosphate [cytosol] + Thiamin [cytosol]
   Genes: g.3231.peg.1259 and g.3231.peg.1024 and unknown gene

115. L-threonine reversible transport via proton symport
   H+ [extracellular space] + L-threonine [extracellular space] <=> H+ [cytosol] + L-threonine [cytosol]

116. trehalose transport via PEP:Pyr PTS, EC 2.7.1.69
   Phosphoenolpyruvate [cytosol] + Trehalose [extracellular space] => pyruvate [cytosol] + alpha,alpha-Trehalose 6-phosphate [cytosol]
   Genes: unknown gene and g.3231.peg.426 and g.3231.peg.372 and unknown gene

117. L-tryptophan reversible transport via proton symport
   H+ [extracellular space] + L-tryptophan [extracellular space] <=> H+ [cytosol] + L-tryptophan [cytosol]
   Genes: g.3231.peg.1823 or g.3231.peg.1956

118. thiosulfate transport via ABC system, EC 3.6.3.25
   ATP [cytosol] + H2O [cytosol] + thiosulfate(2-) [extracellular space] => ADP [cytosol] + H+ [cytosol] + phosphate [cytosol] + thiosulfate(2-) [cytosol]
   Genes: g.3231.peg.1213 or g.3231.peg.1624

119. Tetradecanoate (Transport)
   tetradecanoate (n-C14:0) [extracellular space] <=> tetradecanoate (n-C14:0) [cytosol]

120. L-tyrosine reversible transport via proton symport
   H+ [extracellular space] + L-tyrosine [extracellular space] <=> H+ [cytosol] + L-tyrosine [cytosol]
   Genes: g.3231.peg.1823 or g.3231.peg.1956

121. L-valine transport via ABC system
   ATP [cytosol] + H2O [cytosol] + L-valine [extracellular space] => ADP [cytosol] + H+ [cytosol] + phosphate [cytosol] + L-valine [cytosol]
   Genes: g.3231.peg.140 or g.3231.peg.609 or g.3231.peg.127 or g.3231.peg.562 or g.3231.peg.731

122. xanthine transport in via proton symport
   H+ [extracellular space] + Xanthine [extracellular space] <=> H+ [cytosol] + Xanthine [cytosol]
   Genes: g.3231.peg.1814

123. Major Facilitator(MFS) TCDB:2.A.1.14.6
   Chloride [extracellular space] <=> Chloride [cytosol]
   Genes: g.3231.peg.286

124. Copper transport via ABC system, EC 3.6.3.4
   ATP [cytosol] + Cu2+ [extracellular space] + H2O [cytosol] => ADP [cytosol] + Cu2+ [cytosol] + H+ [cytosol] + phosphate [cytosol]
   Genes: g.3231.peg.1672 or g.3231.peg.303

125. Copper export via ATPase, EC 3.6.3, 3.6.3.4
   ATP [cytosol] + Cu2+ [cytosol] + H2O [cytosol] => ADP [cytosol] + Cu2+ [extracellular space] + H+ [cytosol] + phosphate [cytosol]
   Genes: g.3231.peg.1672 or g.3231.peg.303

126. magnesium transport via ABC system, EC 3.6.3.2
   ATP [cytosol] + H2O [cytosol] + magnesium [extracellular space] => ADP [cytosol] + H+ [cytosol] + magnesium [cytosol] + phosphate [cytosol]

127. magnesium transport in/out via permease (no H+)
   magnesium [cytosol] <=> magnesium [extracellular space]
   Genes: g.3231.peg.170

128. Menaquinone secretion (menaquinone 7)
   Menaquinone 7 [extracellular space] => Menaquinone 7 [cytosol]

129. Menaquinone 7 secretion
   Menaquinone 7 [cytosol] => Menaquinone 7 [extracellular space]

130. L-proline transport via ABC system
   ATP [cytosol] + H2O [cytosol] + L-proline [extracellular space] => ADP [cytosol] + H+ [cytosol] + phosphate [cytosol] + L-proline [cytosol]
   Genes: (g.3231.peg.1337 or g.3231.peg.1198) or g.3231.peg.552

131. L-Proline Reversible Transport via Proton Symport
   H+ [extracellular space] + L-proline [extracellular space] <=> H+ [cytosol] + L-proline [cytosol]
   Genes: g.3231.peg.495

132. L-proline export via diffusion
   L-proline [cytosol] => L-proline [extracellular space]
   Genes: g.3231.peg.495

133. D-ribose transport out via ABC system
   ATP [cytosol] + H2O [cytosol] + D-ribose [cytosol] => ADP [cytosol] + H+ [cytosol] + phosphate [cytosol] + D-ribose [extracellular space]
   Genes: unknown genes and g.3231.peg.1477 and unknown gene

134. D-ribose transport via ABC system, EC 3.6.3.17
   ATP [cytosol] + H2O [cytosol] + D-ribose [extracellular space] => ADP [cytosol] + H+ [cytosol] + phosphate [cytosol] + D-ribose [cytosol]
   Genes: unknown genes and g.3231.peg.1477 and unknown gene

135. sulfate transport in via proton symport
   H+ [extracellular space] + sulfate [extracellular space] <=> H+ [cytosol] + sulfate [cytosol]

136. Active Transport
   ATP [cytosol] + H2O [cytosol] + sulfate [cytosol] => ADP [cytosol] + H+ [cytosol] + phosphate [cytosol] + sulfate [extracellular space]
   Genes: g.3231.peg.1181 and g.3231.peg.1624 and g.3231.peg.1213 and g.3231.peg.1070

Subsystem: Transport, extracellular